Path2Models BMID000000142714: Reactions with no subsystem (part 1 of 3)
Organism: Chlamydia trachomatis L1/440/LN
364 reactions and 152 genes.

reaction | equation | compartment | EC | gene rule | PMID
3-methyl-2-oxobutanoate:[dihydrolipoyllysine-residue (2-methylpropanoyl)transferase] lipoyllysine 2-oxidoreductase (decarboxylating, acceptor-2-methylpropanoylating) | H(+) + 3-methyl-2-oxobutanoate + Enzyme N6-(lipoyl)lysine <=> CO(2) + [Dihydrolipoyllysine-residue (2-methylpropanoyl)transferase] S-(2-methylpropanoyl)dihydrolipoyllysine | intracellular | 1.2.4.4 | L1440_00354 | -
(S)-3-Methyl-2-oxopentanoate:[dihydrolipoyllysine-residue (2-methylpropanoyl)transferase] lipoyllysine 2-oxidoreductase (decarboxylating, acceptor-2-methylpropanoylating) | H(+) + (S)-3-methyl-2-oxovalerate + Enzyme N6-(lipoyl)lysine <=> CO(2) + [Dihydrolipoyllysine-residue (2-methylpropanoyl)transferase] S-(2-methylbutanoyl)dihydrolipoyllysine | intracellular | 1.2.4.4 | L1440_00354 | -
4-methyl-2-oxopentanoate:[dihydrolipoyllysine-residue (2-methylpropanoyl)transferase] lipoyllysine 2-oxidoreductase (decarboxylating, acceptor-2-methylpropanoylating) | H(+) + 4-methyl-2-oxopentanoate + Enzyme N6-(lipoyl)lysine <=> CO(2) + [Dihydrolipoyllysine-residue (2-methylpropanoyl)transferase] S-(3-methylbutanoyl)dihydrolipoyllysine | intracellular | 1.2.4.4 | L1440_00354 | -
pyruvate:NAD+ 2-oxidoreductase (CoA-acetylating) | CoA + pyruvate + NAD(+) <=> NADH(2-) + CO(2) + acetyl-CoA(4-) | intracellular | 1.2.1.-, 1.2.1.51, 1.2.4.1, 1.8.1.4, 2.3.1.12 | L1440_00252 or L1440_00253 or L1440_00254 or L1440_00588 or MetaCyc_GJU4_259_MONOMER or MetaCyc_GJU4_260_MONOMER or MetaCyc_GJU4_261_MONOMER | -
Acetyl-CoA:carbon-dioxide ligase (ADP-forming) | acetyl-CoA(4-) + Carboxybiotin-carboxyl-carrier protein <=> malonyl-CoA(5-) + Holo-[carboxylase] | intracellular | 6.4.1.2 | L1440_00125 or L1440_00126 or L1440_00272 or L1440_00300 | -
biotin-carboxyl-carrier-protein:carbon-dioxide ligase (ADP-forming) | ATP + bicarbonate + Holo-[carboxylase] <=> Carboxybiotin-carboxyl-carrier protein + ADP + phosphate | intracellular | 6.3.4.14 | L1440_00126 or L1440_00125 or L1440_00272 or L1440_00300 | -
MNXR61852_i | H(+) + ADP + phosphate + malonyl-CoA <=> acetyl-CoA(4-) + ATP + bicarbonate | intracellular | 6.4.1.2 | MetaCyc_GJU4_127_MONOMER or MetaCyc_GJU4_279_MONOMER or MetaCyc_GJU4_307_MONOMER | -
MNXR6776_i | oxaloacetate + phosphate <=> bicarbonate + phosphoenolpyruvate | intracellular | 4.1.1.31 | - | -
MNXR20175_i | H(+) + a carboxylated-biotinylated [BCCP dimer] + ADP + phosphate <=> ATP + bicarbonate + a biotinylated [BCCP dimer] | intracellular | 6.3.4.14 | MetaCyc_GJU4_128_MONOMER | -
MNXR22800_i | 2 a biotinylated [BCCP monomer] <=> a biotinylated [BCCP dimer] | intracellular | - | - | -
MNXR63875_i | a biotinylated [BCCP dimer] + malonyl-CoA <=> a carboxylated-biotinylated [BCCP dimer] + acetyl-CoA(4-) | intracellular | 6.4.1.2 | MetaCyc_GJU4_279_MONOMER or MetaCyc_GJU4_307_MONOMER | -
MNXR61943_i | H(+) + acetyl-CoA(4-) + NADPH + malonyl-CoA <=> CoA + CO(2) + oleate + NADP(+) | intracellular | 2.3.1.85 | MetaCyc_GJU4_863_MONOMER | -
2-Oxoglutarate dehydrogenase complex | CoA + 2-oxoglutarate + NAD(+) <=> NADH(2-) + CO(2) + succinyl-CoA(5-) | intracellular | 1.2.1.52, 1.2.4.2, 1.8.1.4, 2.3.1.61 | L1440_00056 or L1440_00057 or L1440_00417 or L1440_00588 | -
2-oxoglutarate:[dihydrolipoyllysine-residue succinyltransferase]-lipoyllysine 2-oxidoreductase (decarboxylating, acceptor-succinylating) | 2 H(+) + 2-oxoglutarate + Enzyme N6-(lipoyl)lysine <=> CO(2) + [Dihydrolipoyllysine-residue succinyltransferase] S-succinyldihydrolipoyllysine | intracellular | 1.2.4.2 | L1440_00056 or L1440_00057 or L1440_00417 or L1440_00588 | -
MNXR63219_i | H(+) + a 2(R)-hydroperoxy fatty acid <=> CO(2) + H2O + fatty aldehyde | intracellular | - | - | -
pyruvate carboxy-lyase (acetaldehyde-forming) | H(+) + pyruvate <=> CO(2) + acetaldehyde | intracellular | 4.1.1.1, 4.1.1.7, 4.1.1.72, 4.1.1.74, 4.1.1.82 | MetaCyc_GJU4_89_MONOMER | -
MNXR63891_i | 2-amino-3-hydroxybutanoic acid <=> glycine + acetaldehyde | intracellular | 4.1.2.5 | MetaCyc_GJU4_458_MONOMER | -
MNXR22261_i | H(+) + 2-iminoacetate + hydrogen peroxide <=> glycine + dioxygen | intracellular | 1.4.3.19 | - | -
MNXR20389_i | glycine + a [glycine-cleavage complex H protein] N6-lipoyl-L-lysine <=> a [glycine-cleavage complex H protein] N6-aminomethyldihydrolipoyl-L-lysine + CO(2) | intracellular | 1.4.4.2 | - | -
MNXR20390_i | a [glycine-cleavage complex H protein] N6-aminomethyldihydrolipoyl-L-lysine + (6S)-5,6,7,8-tetrahydrofolate <=> a [glycine-cleavage complex H protein] N6-dihydrolipoyl-L-lysine + NH4(+) + (6R)-5,10-methylenetetrahydrofolate | intracellular | 2.1.2.10 | - | -
MNXR23378_i | H(+) + NADH(2-) + a [glycine-cleavage complex H protein] N6-lipoyl-L-lysine <=> a [glycine-cleavage complex H protein] N6-dihydrolipoyl-L-lysine + NAD(+) | intracellular | 1.8.1.4 | MetaCyc_GJU4_588_MONOMER | -
MNXR22552_i | NADH(2-) + CO(2) + D-ribulose 5-phosphate(2-) <=> 6-phosphonatooxy-D-gluconate + NAD(+) | intracellular | 1.1.1.- | - | -
MNXR61625_i | CoA + 2-oxoglutarate + NAD(+) <=> NADH(2-) + CO(2) + succinyl-CoA | intracellular | - | MetaCyc_GJU4_57_MONOMER | -
MNXR64187_i | ADP + phosphate + succinyl-CoA <=> CoA + succinate(2-) + ATP | intracellular | 6.2.1.5 | MetaCyc_GJU4_874_MONOMER or MetaCyc_GJU4_875_MONOMER | -
succinate:acceptor oxidoreductase | AH2 + fumarate(2-) <=> succinate(2-) + an oxidized electron acceptor | intracellular | 1.3.99.1 | L1440_00622 or L1440_00623 or L1440_00624 | -
MNXR57578_i | 2 H(+) + 2-iminoacetate + 5'-deoxyadenosine + L-methionine zwitterion + 4-methylphenol + an oxidized electron acceptor <=> S-adenosyl-L-methionine + AH2 + L-tyrosine zwitterion | intracellular | 4.1.99.19 | - | -
MNXR62055_i | H2O + 3-demethylubiquinol-8 + an oxidized electron acceptor <=> 5-methoxy-2-methyl-3-octaprenylhydroquinone + AH2 + dioxygen | intracellular | 1.14.-.- | - | -
MNXR36762_i | H(+) + 5-methoxy-2-methyl-3-octaprenylhydroquinone + S-adenosyl-L-homocysteine <=> S-adenosyl-L-methionine + 6-methoxy-2-octaprenylhydroquinone | intracellular | 2.1.1.201 | MetaCyc_GJU4_454_MONOMER | -
MNXR36761_i | H2O + NADP(+) + 6-methoxy-2-octaprenylhydroquinone <=> H(+) + 2-methoxy-6-(all-trans-octaprenyl)phenol + dioxygen + NADPH | intracellular | 1.14.13.- | - | -
MNXR22215_i | 2 Fe(2+) + 2 dioxygen <=> 2 Fe(3+) + 2 superoxide | intracellular | - | - | -
MNXR62621_i | H(+) + Fe(2+) + hydrogen peroxide <=> Fe(3+) + H2O + hydroxyl | intracellular | - | - | -
MNXR62372_i | H(+) + 8-oxo-dGTP <=> dGTP(3-) + hydroxyl | intracellular | - | - | -
MNXR62371_i | H(+) + 8-oxo-GTP <=> GTP + hydroxyl | intracellular | - | - | -
MNXR24366_i | H2O + dGTP(3-) + an oxidized flavodoxin <=> a reduced flavodoxin + GTP | intracellular | - | - | -
RXN-13837 | 7-oxoheptanoyl-[acyl-carrier-protein]: + an oxidized flavodoxin + H2O <=> a pimelyl-[acp] + a reduced flavodoxin + H(+) | intracellular | - | - | -
MNXR37414_i | H(+) + a pimelyl-[acp] + L-alanine zwitterion <=> 8-amino-7-oxononanoic acid zwitterion + CO(2) + holo-[acyl-carrier protein] | intracellular | 2.3.1.47 | MetaCyc_GJU4_826_MONOMER | -
MNXR38093_i | H(+) + UDP-2,3-bis(3-hydroxytetradecanoyl)-D-glucosamine(2-) + holo-[acyl-carrier protein] <=> UDP-3-O-[(3R)-3-hydroxytetradecanoyl]-D-glucosamine(1-) + an (3R)-3-hydroxymyristoyl-[acp] | intracellular | 2.3.1.191 | MetaCyc_GJU4_257_MONOMER | -
MNXR23879_i | H2O + a trans tetradec-2-enoyl-[acp] <=> an (3R)-3-hydroxymyristoyl-[acp] | intracellular | 4.2.1.59 | MetaCyc_GJU4_563_MONOMER or MetaCyc_GJU4_863_MONOMER | -
MNXR23878_i | H(+) + NADPH + a 3-oxo-myristoyl-[acp] <=> NADP(+) + an (3R)-3-hydroxymyristoyl-[acp] | intracellular | 1.1.1.100 | MetaCyc_GJU4_251_MONOMER or MetaCyc_GJU4_863_MONOMER | -
MNXR38095_i | UDP-N-acetyl-alpha-D-glucosamine(2-) + an (3R)-3-hydroxymyristoyl-[acp] <=> UDP-3-O-[(3R)-3-hydroxytetradecanoyl]-N-acetyl-alpha-D-glucosamine + holo-[acyl-carrier protein] | intracellular | 2.3.1.129 | MetaCyc_GJU4_562_MONOMER | -
MNXR37413_i | a 3-oxo-pimelyl-[acp] methyl ester + CO(2) + holo-[acyl-carrier protein] <=> a glutaryl-[acp] methyl ester + a malonyl-[acp] | intracellular | 2.3.1.41 | - | -
MNXR21508_i | H(+) + an enoylglutaryl-[acp] methyl ester + NADPH <=> a glutaryl-[acp] methyl ester + NADP(+) | intracellular | 1.3.1.10 | - | -
RXN-14014 | (4S)-4-hydroxy-2,3,4,5-tetrahydro-(2S)-dipicolinate + NADPH + H(+) <=> (S)-2,3,4,5-tetrahydrodipicolinate(2-) + NADP(+) + H2O | intracellular | - | MetaCyc_GJU4_385_MONOMER | -
MNXR62989_i | H(+) + NADPH + 3-oxo-docosapentaenoyl-CoA <=> NADP(+) + 3-hydroxy-docosapentaenoyl-CoA | intracellular | 1.1.1.100 | MetaCyc_GJU4_251_MONOMER | -
MNXR61944_i | H(+) + NADH(2-) + acetyl-CoA(4-) + NADPH + malonyl-CoA <=> CoA + CO(2) + acyl-CoA + NADP(+) + NAD(+) | intracellular | 2.3.1.86 | MetaCyc_GJU4_863_MONOMER | -
Acyl-CoA hydrolase | H2O + acyl-CoA <=> H(+) + CoA + fatty acid anion | intracellular | 3.1.2.18, 3.1.2.19, 3.1.2.20 | MetaCyc_GJU4_566_MONOMER | -
2-oxo-acid carboxy-lyase (aldehyde-forming) | H(+) + a 2-oxocarboxylate <=> CO(2) + aldehyde | intracellular | 4.1.1.1 | MetaCyc_GJU4_89_MONOMER | -
MNXR62608_i | CO(2) + phosphoenolpyruvate + IDP <=> ITP(3-) + oxaloacetate | intracellular | 4.1.1.32 | MetaCyc_GJU4_751_MONOMER | -
MNXR37177_i | a quinone + (S)-malate <=> a quinol + oxaloacetate | intracellular | 1.1.5.4 | MetaCyc_GJU4_397_MONOMER | -
R09094 | H(+) + formate <=> CO(2) + H2 | intracellular | - | - | -
MNXR61463_i | H(+) + 3-methyl-2-oxobutanoate + an [apo BCAA dehydrogenase E2 protein] N6-lipoyl-L-lysine <=> an [apo BCAA dehydrogenase E2 protein] N6-S-[2-methylpropanoyl]dihydrolipoyl-L-lysine + CO(2) | intracellular | 1.2.4.4 | MetaCyc_GJU4_360_MONOMER | -
MNXR19382_i | isobutyryl-CoA + an [apo BCAA dehydrogenase E2 protein] N6-dihydrolipoyl-L-lysine <=> an [apo BCAA dehydrogenase E2 protein] N6-S-[2-methylpropanoyl]dihydrolipoyl-L-lysine + CoA | intracellular | 2.3.1.168 | MetaCyc_GJU4_360_MONOMER | -
MNXR24112_i | H(+) + pyruvate + a [pyruvate dehydrogenase E2 protein] N6-lipoyl-L-lysine <=> CO(2) + a [pyruvate dehydrogenase E2 protein] N6-S-acetyldihydrolipoyl-L-lysine | intracellular | 1.2.4.1 | MetaCyc_GJU4_259_MONOMER or MetaCyc_GJU4_260_MONOMER or MetaCyc_GJU4_261_MONOMER | -
MNXR62612_i | Thiamine diphosphate + a [pyruvate dehydrogenase E2 protein] N6-S-acetyldihydrolipoyl-L-lysine <=> a [pyruvate dehydrogenase E2 protein] N6-lipoyl-L-lysine + 2-Hydroxyethyl-ThPP | intracellular | - | MetaCyc_GJU4_259_MONOMER or MetaCyc_GJU4_260_MONOMER or MetaCyc_GJU4_261_MONOMER | -
MNXR24110_i | H(+) + NADH(2-) + a [pyruvate dehydrogenase E2 protein] N6-lipoyl-L-lysine <=> a [pyruvate dehydrogenase E2 protein] N6-dihydrolipoyl-L-lysine + NAD(+) | intracellular | 1.8.1.4 | MetaCyc_GJU4_259_MONOMER or MetaCyc_GJU4_260_MONOMER or MetaCyc_GJU4_261_MONOMER or MetaCyc_GJU4_588_MONOMER | -
MNXR24111_i | CoA + a [pyruvate dehydrogenase E2 protein] N6-S-acetyldihydrolipoyl-L-lysine <=> a [pyruvate dehydrogenase E2 protein] N6-dihydrolipoyl-L-lysine + acetyl-CoA(4-) | intracellular | 2.3.1.12 | MetaCyc_GJU4_259_MONOMER or MetaCyc_GJU4_260_MONOMER or MetaCyc_GJU4_261_MONOMER | -
MNXR61851_i | CoA + acetoacetyl-CoA <=> 2 acetyl-CoA(4-) | intracellular | 2.3.1.9 | - | -
MNXR19386_i | CoA + CO(2) + an acetoacetyl-[acp] <=> acetyl-CoA(4-) + a malonyl-[acp] | intracellular | 2.3.1.180 | MetaCyc_GJU4_253_MONOMER or MetaCyc_GJU4_819_MONOMER | -
MNXR62388_i | a 3-oxo-glutaryl-[acp] methyl ester + CoA + CO(2) <=> a malonyl-[acp] + malonyl-CoA methyl ester | intracellular | 2.3.1.180 | - | -
MNXR62017_i | H(+) + holo-[acyl-carrier protein] + malonyl-CoA <=> CoA + a malonyl-[acp] | intracellular | 2.3.1.39 | MetaCyc_GJU4_252_MONOMER or MetaCyc_GJU4_863_MONOMER | -
MNXR47463_i | CO(2) + an acetoacetyl-[acp] + holo-[acyl-carrier protein] <=> acetyl-[acyl-carrier protein] + a malonyl-[acp] | intracellular | 2.3.1.41 | MetaCyc_GJU4_253_MONOMER or MetaCyc_GJU4_819_MONOMER or MetaCyc_GJU4_863_MONOMER | -
MNXR37884_i | CO(2) + a 3-oxo-myristoyl-[acp] + holo-[acyl-carrier protein] <=> a dodecanoyl-[acp] + a malonyl-[acp] | intracellular | 2.3.1.41 | MetaCyc_GJU4_863_MONOMER | -
MNXR36837_i | CO(2) + a 3-oxoacyl-[acp] + holo-[acyl-carrier protein] <=> a 2,3,4-saturated fatty acyl-[acp] + a malonyl-[acp] | intracellular | 2.3.1.41 | MetaCyc_GJU4_253_MONOMER or MetaCyc_GJU4_819_MONOMER or MetaCyc_GJU4_863_MONOMER | -
MNXR20331_i | H(+) + a trans-2-enoyl-[acyl-carrier protein] + NADPH <=> NADP(+) + a 2,3,4-saturated fatty acyl-[acp] | intracellular | 1.3.1.10 | MetaCyc_GJU4_863_MONOMER | -
MNXR63931_i | a 1,2-diacylglycerol-3-phosphate + holo-[acyl-carrier protein] <=> 1-acyl-sn-glycerol 3-phosphate + a 2,3,4-saturated fatty acyl-[acp] | intracellular | 2.3.1.51 | - | -
acyl-ACP:sn-glycerol-3-phosphate 1-O-acyltransferase | sn-glycerol 3-phosphate(2-) + acyl-[acyl-carrier protein] <=> 1-acyl-sn-glycerol 3-phosphate + holo-[acyl-carrier protein] | intracellular | 2.3.1.15 | MetaCyc_GJU4_858_MONOMER | -
acyl-ACP:1-acyl-sn-glycerol-3-phosphate 2-O-acyltransferase | a 1,2-diacylglycerol-3-phosphate + holo-[acyl-carrier protein] <=> 1-acyl-sn-glycerol 3-phosphate + acyl-[acyl-carrier protein] | intracellular | 2.3.1.51 | MetaCyc_GJU4_480_MONOMER or MetaCyc_GJU4_824_MONOMER | -
RXN-13835 | acyl-[acyl-carrier protein] + a reduced flavodoxin + dioxygen <=> a 7-hydroxy-long-chain acyl-[acp]: + an oxidized flavodoxin + H2O | intracellular | - | - | -
RXN-13991 | a 7,8-dihydroxy-long-chain acyl-[acp]: + dioxygen + a reduced flavodoxin <=> 7-oxoheptanoyl-[acyl-carrier-protein]: + an n-alkanal + 2 H2O + an oxidized flavodoxin | intracellular | - | - | -
RXN-13834 | acyl-[acyl-carrier protein] + 2 a reduced flavodoxin + 3 dioxygen <=> a pimelyl-[acp] + an n-alkanal + 2 an oxidized flavodoxin + 3 H2O + H(+) | intracellular | - | - | -
MNXR21513_i | H(+) + a pimelyl-[acp] + methanol <=> a pimelyl-[acp] methyl ester + H2O | intracellular | 3.1.1.85 | - | -
MNXR21512_i | H(+) + an enoylpimelyl-[acp] methyl ester + NADPH <=> a pimelyl-[acp] methyl ester + NADP(+) | intracellular | 1.3.1.10 | - | -
MNXR5632_i | H(+) + oxalatosuccinate(3-) + NADPH <=> D-threo-isocitrate(3-) + NADP(+) | intracellular | 1.1.1.-, 1.1.1.42 | - | -
MNXR444_i | H2O + cis-aconitate(3-) <=> D-threo-isocitrate(3-) | intracellular | 4.2.1.3 | - | -
MNXR3069_i | D-threo-isocitrate(3-) + NADP(+) <=> CO(2) + 2-oxoglutarate + NADPH | intracellular | 1.1.1.42 | - | -
MNXR19607_i | 2 H(+) + a [2-oxoglutarate dehydrogenase E2 protein] N6-lipoyl-L-lysine + 2-oxoglutarate <=> a [2-oxoglutarate dehydrogenase E2 protein] N6-S-succinyldihydrolipoyl-L-lysine + CO(2) | intracellular | 1.2.4.2 | MetaCyc_GJU4_57_MONOMER or MetaCyc_GJU4_89_MONOMER | -
MNXR63852_i | H(+) + a [2-oxoglutarate dehydrogenase E2 protein] N6-dihydrolipoyl-L-lysine + succinyl-CoA <=> CoA + a [2-oxoglutarate dehydrogenase E2 protein] N6-S-succinyldihydrolipoyl-L-lysine | intracellular | 2.3.1.61 | MetaCyc_GJU4_57_MONOMER | -
MNXR63795_i | H(+) + a decanoyl-[acp] + malonyl-CoA <=> CoA + CO(2) + a 3-oxo-dodecanoyl-[acp] | intracellular | 2.3.1.41 | MetaCyc_GJU4_863_MONOMER | -
MNXR23874_i | H(+) + NADPH + a 3-oxo-dodecanoyl-[acp] <=> a (R)-3-hydroxydodecanoyl-[acp] + NADP(+) | intracellular | 1.1.1.100 | MetaCyc_GJU4_251_MONOMER or MetaCyc_GJU4_863_MONOMER | -
MNXR23875_i | H2O + a trans dodec-2-enoyl-[acp] <=> a (R)-3-hydroxydodecanoyl-[acp] | intracellular | 4.2.1.59 | - | -
MNXR64079_i | H(+) + a cis,cis-delta17,29-3-oxo-C48:2-[acp] + NADPH <=> a cis,cis-delta17,29-3-hydroxyC48:2-[acp] + NADP(+) | intracellular | 1.1.1.100 | MetaCyc_GJU4_251_MONOMER | -
MNXR64035_i | H(+) + a cis-delta9-3-oxo-C28:1-[acp] + NADPH <=> a cis-delta9-3-hydroxyC28:1-[acp] + NADP(+) | intracellular | 1.1.1.100 | MetaCyc_GJU4_251_MONOMER | -
MNXR64021_i | H(+) + a cis-delta11-3-oxo-C30:1-[acp] + NADPH <=> a cis-delta11-3-hydroxyC30:1-[acp] + NADP(+) | intracellular | 1.1.1.100 | MetaCyc_GJU4_251_MONOMER | -
MNXR64043_i | H(+) + a cis-delta21-3-oxo-C40:1-[acp] + NADPH <=> a cis-delta21-3-hydroxyC40:1-[acp] + NADP(+) | intracellular | 1.1.1.100 | MetaCyc_GJU4_251_MONOMER | -
MNXR64012_i | H(+) + a cis-delta19-3-oxo-C38:1-[acp] + NADPH <=> a cis-delta19-3-hydroxyC38:1-[acp] + NADP(+) | intracellular | 1.1.1.100 | MetaCyc_GJU4_251_MONOMER | -
MNXR64031_i | H(+) + a cis,cis-delta13,25-3-oxo-C44:2-[acp] + NADPH <=> a cis,cis-delta13,25-3-hydroxyC44:2-[acp] + NADP(+) | intracellular | 1.1.1.100 | MetaCyc_GJU4_251_MONOMER | -
MNXR23892_i | H(+) + a 3-oxo-cis-vaccenoyl-[acp] + NADPH <=> a (R)-3-hydroxy-cis-vaccenoyl-[acp] + NADP(+) | intracellular | 1.1.1.100 | MetaCyc_GJU4_251_MONOMER | -
MNXR23893_i | a (R)-3-hydroxy-cis-vaccenoyl-[acp] <=> a cis-vaccen-2-enoyl-[acp] + H2O | intracellular | 4.2.1.59 | - | -
MNXR23894_i | H(+) + a cis-vaccen-2-enoyl-[acp] + NADPH <=> a cis-vaccenoyl-[acp] + NADP(+) | intracellular | - | - | -
MNXR37890_i | H(+) + cis-vaccenate + holo-[acyl-carrier protein] <=> a cis-vaccenoyl-[acp] + H2O | intracellular | 3.1.2.14 | - | -
MNXR20965_i | H(+) + a 3-oxo-cis-Δ7-tetradecenoyl-[acp] + NADPH <=> a 3R-hydroxy cis Δ7-tetradecenoyl-[acp] + NADP(+) | intracellular | 1.1.1.100 | MetaCyc_GJU4_251_MONOMER | -
MNXR20966_i | a 3R-hydroxy cis Δ7-tetradecenoyl-[acp] <=> a trans-Δ3-cis-Δ7-tetradecenoyl-[acp] + H2O | intracellular | 4.2.1.59 | - | -
MNXR20967_i | H(+) + a trans-Δ3-cis-Δ7-tetradecenoyl-[acp] + NADPH <=> a cis-Δ7-tetradecenoyl-[acp] + NADP(+) | intracellular | 1.3.1.10 | - | -
MNXR37316_i | a 3-oxo-cis-Δ9-hexadecenoyl-[acp] + CO(2) + holo-[acyl-carrier protein] <=> a cis-Δ7-tetradecenoyl-[acp] + a malonyl-[acp] | intracellular | 2.3.1.41 | - | -
MNXR37831_i | 3 H2O + isobutyryl-CoA + 2 a malonyl-[acp] <=> CoA + 4 dioxygen + 8-methylnonenoate + 2 holo-[acyl-carrier protein] | intracellular | - | MetaCyc_GJU4_863_MONOMER | -
MNXR38007_i | 1-palmitoyl-sn-glycerol 3-phosphate + a palmitoyl-[acp] <=> dipalmitoyl phosphatidate + holo-[acyl-carrier protein] | intracellular | 2.3.1.51 | - | -
MNXR37931_i | a cis-Δ3-decenoyl-[acp] + a malonyl-[acp] <=> a 3-oxo-cis-Δ5-dodecenoyl-[acp] + CO(2) + holo-[acyl-carrier protein] | intracellular | - | MetaCyc_GJU4_253_MONOMER or MetaCyc_GJU4_819_MONOMER | -
MNXR24130_i | H(+) + a 3-oxo-cis-Δ5-dodecenoyl-[acp] + NADPH <=> a 3R-hydroxy cis Δ5-dodecenoyl-[acp] + NADP(+) | intracellular | 1.1.1.100 | MetaCyc_GJU4_251_MONOMER | -
MNXR24131_i | a trans-Δ3-cis-Δ5-dodecenoyl-[acp] + H2O <=> a 3R-hydroxy cis Δ5-dodecenoyl-[acp] | intracellular | 4.2.1.59 | - | -
MNXR64085_i | H(+) + a cis,cis-delta11,29-3-oxo-C48:2-[acp] + NADPH <=> a cis,cis-delta11,29-3-hydroxy C48:2-[acp] + NADP(+) | intracellular | 1.1.1.100 | MetaCyc_GJU4_251_MONOMER | -
MNXR64074_i | H(+) + a cis,cis-delta21,39-3-oxo-C58:2-[acp] + NADPH <=> a cis,cis-delta21,39-3-hydroxyC58:2-[acp] + NADP(+) | intracellular | 1.1.1.100 | MetaCyc_GJU4_251_MONOMER | -
MNXR64040_i | H(+) + a cis,cis-delta7,19-3-oxo-C38:2-[acp] + NADPH <=> a cis,cis-delta7,19-3-hydroxyC38:2-[acp] + NADP(+) | intracellular | 1.1.1.100 | MetaCyc_GJU4_251_MONOMER | -
MNXR21510_i | H(+) + a 3-oxo-pimelyl-[acp] methyl ester + NADPH <=> a 3R-hydroxypimelyl-[acp] methyl ester + NADP(+) | intracellular | 1.1.1.100 | MetaCyc_GJU4_251_MONOMER | -
MNXR21511_i | a 3R-hydroxypimelyl-[acp] methyl ester <=> an enoylpimelyl-[acp] methyl ester + H2O | intracellular | 4.2.1.59 | - | -
MNXR64091_i | H(+) + a cis,cis-delta19,31-3-oxo-C50:2-[acp] + NADPH <=> a cis,cis-delta19,31-3-hydroxyC50:2-[acp] + NADP(+) | intracellular | 1.1.1.100 | MetaCyc_GJU4_251_MONOMER | -
MNXR24442_i | NADPH + a 3-oxo-behenoyl-[acp] <=> NADP(+) + a (R)-3-hydroxybehenoyl-[acp] | intracellular | 1.1.1.100 | MetaCyc_GJU4_251_MONOMER | -
MNXR24505_i | H2O + a trans-docos-2-enoyl-[acp] <=> a (R)-3-hydroxybehenoyl-[acp] | intracellular | 4.2.1.- | - | -
MNXR64024_i | H(+) + a cis,cis-delta5,23-3-oxo-C42:2-[acp] + NADPH <=> a cis,cis-delta5,23-3-hydroxyC42:2-[acp] + NADP(+) | intracellular | 1.1.1.100 | MetaCyc_GJU4_251_MONOMER | -
MNXR64017_i | H(+) + a cis,cis-delta15,33-3-oxo-C52:2-[acp] + NADPH <=> a cis,cis-delta15,33-3-hydroxy C52:2-[acp] + NADP(+) | intracellular | 1.1.1.100 | MetaCyc_GJU4_251_MONOMER | -
MNXR23932_i | H(+) + a 3-oxo-stearoyl-[acp] + NADPH <=> a (R)-3-hydroxystearoyl-[acp] + NADP(+) | intracellular | 1.1.1.100 | MetaCyc_GJU4_251_MONOMER | -
MNXR23933_i | a trans-octadec-2-enoyl-[acp] + H2O <=> a (R)-3-hydroxystearoyl-[acp] | intracellular | 4.2.1.59 | - | -
MNXR64080_i | H(+) + a cis-delta5-3-oxo-C24:1-[acp] + NADPH <=> a cis-delta5-3-hydroxyC24:1-[acp] + NADP(+) | intracellular | 1.1.1.100 | MetaCyc_GJU4_251_MONOMER | -
MNXR64056_i | H(+) + a cis,cis-delta7,25-3-oxo-C44:2-[acp] + NADPH <=> a cis,cis-delta7,25-3-hydroxyC44:2-[acp] + NADP(+) | intracellular | 1.1.1.100 | MetaCyc_GJU4_251_MONOMER | -
MNXR20969_i | H(+) + a 3-oxo-cis-Δ9-hexadecenoyl-[acp] + NADPH <=> a 3R-hydroxy cis Δ9-hexadecenoyl-[acp] + NADP(+) | intracellular | 1.1.1.100 | MetaCyc_GJU4_251_MONOMER | -
MNXR20970_i | a 3R-hydroxy cis Δ9-hexadecenoyl-[acp] <=> a trans-Δ3-cis-Δ9-hexadecenoyl-[acp] + H2O | intracellular | 4.2.1.59 | - | -
MNXR20971_i | H(+) + a trans-Δ3-cis-Δ9-hexadecenoyl-[acp] + NADPH <=> NADP(+) + a palmitoleoyl-[acp] | intracellular | 1.3.1.10 | - | -
MNXR37888_i | H2O + a palmitoleoyl-[acp] <=> H(+) + holo-[acyl-carrier protein] + palmitoleate | intracellular | 3.1.2.14 | - | -
MNXR37315_i | a 3-oxo-cis-Δ7-tetradecenoyl-[acp] + CO(2) + holo-[acyl-carrier protein] <=> a cis-Δ5-dodecenoyl-[acp] + a malonyl-[acp] | intracellular | 2.3.1.41 | - | -
MNXR24132_i | H(+) + a trans-Δ3-cis-Δ5-dodecenoyl-[acp] + NADPH <=> a cis-Δ5-dodecenoyl-[acp] + NADP(+) | intracellular | 1.3.1.10 | - | -
MNXR64086_i | H(+) + a cis-delta17-3-oxo-C36:1-[acp] + NADPH <=> a cis-delta17-3-hydroxyC36:1-[acp] + NADP(+) | intracellular | 1.1.1.100 | MetaCyc_GJU4_251_MONOMER | -
MNXR62733_i | H(+) + NADPH + 3-oxo-eicosatrienoyl-CoA <=> NADP(+) + 3-hydroxy-eicosatrienoyl-CoA | intracellular | 1.1.1.100 | MetaCyc_GJU4_251_MONOMER | -
MNXR64075_i | H(+) + a cis,cis-delta11,23-3-oxo-C42:2-[acp] + NADPH <=> a cis,cis-delta11,23-3-hydroxyC42:2-[acp] + NADP(+) | intracellular | 1.1.1.100 | MetaCyc_GJU4_251_MONOMER | -